# Metabolic pathways - Burkholderia humptydooensis FDAARGOS_899 (part 5 of 10)
KEGG pathway bhg01100
Organism: Burkholderia humptydooensis FDAARGOS_899 (Prokaryotes > Bacteria > Betaproteobacteria > Burkholderia)
Projected from a reference pathway through KEGG orthologs, so not all of it need apply to this organism.

KDO2-lipid A biosynthesis, Raetz pathway, LpxL-LpxM type (module M00060, partly present)
2. UDP-3-O-(3-hydroxytetradecanoyl)-N-acetylglucosamine <=> UDP-3-O-(3-hydroxytetradecanoyl)-D-glucosamine. UDP-3-O-(3-hydroxytetradecanoyl)-N-acetylglucosamine + H2O <=> UDP-3-O-(3-hydroxytetradecanoyl)-D-glucosamine + Acetate (R04587, EC 3.5.1.108). Catalysed by UDP-3-O-[3-hydroxymyristoyl] N-acetylglucosamine deacetylase: I6G56_16615, I6G56_17910.
3. UDP-3-O-(3-hydroxytetradecanoyl)-D-glucosamine <=> UDP-2,3-bis(3-hydroxytetradecanoyl)glucosamine. UDP-3-O-(3-hydroxytetradecanoyl)-D-glucosamine + (3R)-3-Hydroxytetradecanoyl-[acyl-carrier protein] <=> UDP-2,3-bis(3-hydroxytetradecanoyl)glucosamine + Acyl-carrier protein (R04550, EC 2.3.1.191). Catalysed by UDP-3-O-[3-hydroxymyristoyl] glucosamine N-acyltransferase: lpxD (I6G56_12995).
4. UDP-2,3-bis(3-hydroxytetradecanoyl)glucosamine <=> Lipid X. UDP-2,3-bis(3-hydroxytetradecanoyl)glucosamine + H2O <=> UMP + Lipid X (R04549, EC 3.6.1.54). Catalysed by UDP-2,3-diacylglucosamine hydrolase: I6G56_13415.
5. UDP-2,3-bis(3-hydroxytetradecanoyl)glucosamine + Lipid X <=> Lipid A disaccharide. UDP-2,3-bis(3-hydroxytetradecanoyl)glucosamine + Lipid X <=> UDP + Lipid A disaccharide (R04606, EC 2.4.1.182). Catalysed by lipid-A-disaccharide synthase: lpxB (I6G56_12980).
6. Lipid A disaccharide <=> 2,3,2'3'-Tetrakis(3-hydroxytetradecanoyl)-D-glucosaminyl-1,6-beta-D-glucosamine 1,4'-bisphosphate. ATP + Lipid A disaccharide <=> ADP + 2,3,2'3'-Tetrakis(3-hydroxytetradecanoyl)-D-glucosaminyl-1,6-beta-D-glucosamine 1,4'-bisphosphate (R04657, EC 2.7.1.130). Catalysed by tetraacyldisaccharide 4'-kinase: I6G56_05460.
7. 2,3,2'3'-Tetrakis(3-hydroxytetradecanoyl)-D-glucosaminyl-1,6-beta-D-glucosamine 1,4'-bisphosphate <=> 3-Deoxy-D-manno-octulosonyl-lipid IV(A). 2,3,2'3'-Tetrakis(3-hydroxytetradecanoyl)-D-glucosaminyl-1,6-beta-D-glucosamine 1,4'-bisphosphate + CMP-3-deoxy-D-manno-octulosonate <=> 3-Deoxy-D-manno-octulosonyl-lipid IV(A) + CMP (R04658, EC 2.4.99.12). Catalysed by 3-deoxy-D-manno-octulosonic-acid transferase: waaA (I6G56_15975).
8. 3-Deoxy-D-manno-octulosonyl-lipid IV(A) <=> KDO2-lipid IVA. 3-Deoxy-D-manno-octulosonyl-lipid IV(A) + CMP-3-deoxy-D-manno-octulosonate <=> KDO2-lipid IVA + CMP (R05074, EC 2.4.99.13). Catalysed by 3-deoxy-D-manno-octulosonic-acid transferase: waaA.
9. KDO2-lipid IVA <=> Lauroyl-KDO2-lipid IV(A). Dodecanoyl-[acyl-carrier protein] + KDO2-lipid IVA <=> Lauroyl-KDO2-lipid IV(A) + Acyl-carrier protein (R05146, EC 2.3.1.241). Catalysed by Kdo2-lipid IVA lauroyltransferase/acyltransferase: I6G56_02360.
10. Lauroyl-KDO2-lipid IV(A) <=> KDO2-lipid A. Reaction R05075. No gene is listed for this step.

Methionine biosynthesis, aspartate => homoserine => methionine (module M00017, partly present)
1. L-Aspartate <=> 4-Phospho-L-aspartate. Reaction R00480 (I6G56_13370), as in step 1 of module M00016.
2. 4-Phospho-L-aspartate <=> L-Aspartate 4-semialdehyde. Reaction R02291 (asd), as in step 2 of module M00016.
3. L-Aspartate 4-semialdehyde <=> L-Homoserine. Reaction R01773 (I6G56_12185), as in step 3 of module M00018. Alternatively: Reaction R01775 (I6G56_12185), as in step 3 of module M00018.
4. L-Homoserine <=> O-Succinyl-L-homoserine. Succinyl-CoA + L-Homoserine <=> CoA + O-Succinyl-L-homoserine (R01777, EC 2.3.1.46). Catalysed by homoserine O-acetyltransferase/O-succinyltransferase: I6G56_02280.
5. O-Succinyl-L-homoserine <=> L-Cystathionine. Reaction R03260. No gene is listed for this step.
6. From the product of step 3: L-Homoserine <=> O-Phospho-L-homoserine. Reaction R01771 (I6G56_26890), as in step 4 of module M00018.
7. O-Phospho-L-homoserine <=> L-Cystathionine. Reaction R13363. No gene is listed for this step.
8. L-Cystathionine <=> L-Homocysteine. L-Cystathionine + H2O <=> L-Homocysteine + Ammonia + Pyruvate (R01286, EC 4.4.1.13). Catalysed by cysteine-S-conjugate beta-lyase: I6G56_11805.
9. L-Homocysteine <=> L-Methionine. 5-Methyltetrahydrofolate + L-Homocysteine <=> Tetrahydrofolate + L-Methionine (R00946, EC 2.1.1.13). Catalysed by 5-methyltetrahydrofolate--homocysteine methyltransferase: metH (I6G56_03360), I6G56_03365. Alternatively: 5-Methyltetrahydropteroyltri-L-glutamate + L-Homocysteine <=> Tetrahydropteroyltri-L-glutamate + L-Methionine (R04405, EC 2.1.1.14). Catalysed by 5-methyltetrahydropteroyltriglutamate--homocysteine methyltransferase: metE (I6G56_15345).

Pimeloyl-ACP biosynthesis, BioC-BioH pathway, malonyl-ACP => pimeloyl-ACP (module M00572, partly present)
1. Malonyl-[acyl-carrier protein] <=> Malonyl-[acp] methyl ester. S-Adenosyl-L-methionine + Malonyl-[acyl-carrier protein] <=> S-Adenosyl-L-homocysteine + Malonyl-[acp] methyl ester (R09543, EC 2.1.1.197). Catalysed by malonyl-CoA O-methyltransferase: I6G56_03700.
2. Malonyl-[acp] methyl ester <=> 3-Ketoglutaryl-[acp] methyl ester. Malonyl-[acp] methyl ester + Malonyl-[acyl-carrier protein] <=> 3-Ketoglutaryl-[acp] methyl ester + CO2 + Acyl-carrier protein (R10115, EC 2.3.1.179). Catalysed by 3-oxoacyl-[acyl-carrier-protein] synthase II: fabF.
3. 3-Ketoglutaryl-[acp] methyl ester <=> 3-Hydroxyglutaryl-[acp] methyl ester. 3-Ketoglutaryl-[acp] methyl ester + NADPH + H+ <=> 3-Hydroxyglutaryl-[acp] methyl ester + NADP+ (R10116, EC 1.1.1.100). Catalysed by 3-oxoacyl-[acyl-carrier protein] reductase: I6G56_06145, I6G56_06895, fabG, I6G56_23650.
4. 3-Hydroxyglutaryl-[acp] methyl ester <=> Enoylglutaryl-[acp] methyl ester. 3-Hydroxyglutaryl-[acp] methyl ester <=> Enoylglutaryl-[acp] methyl ester + H2O (R10117, EC 4.2.1.59). Catalysed by 3-hydroxyacyl-[acyl-carrier-protein] dehydratase: fabZ.
5. Enoylglutaryl-[acp] methyl ester <=> Glutaryl-[acp] methyl ester. Enoylglutaryl-[acp] methyl ester + NADPH + H+ <=> Glutaryl-[acp] methyl ester + NADP+ (R10118, EC 1.3.1.10). Catalysed by enoyl-[acyl-carrier protein] reductase I: fabI.
6. Glutaryl-[acp] methyl ester <=> 3-Ketopimeloyl-[acp] methyl ester. Glutaryl-[acp] methyl ester + Malonyl-[acyl-carrier protein] <=> 3-Ketopimeloyl-[acp] methyl ester + CO2 + Acyl-carrier protein (R10119, EC 2.3.1.179). Catalysed by 3-oxoacyl-[acyl-carrier-protein] synthase II: fabF.
7. 3-Ketopimeloyl-[acp] methyl ester <=> 3-Hydroxypimeloyl-[acp] methyl ester. 3-Ketopimeloyl-[acp] methyl ester + NADPH + H+ <=> 3-Hydroxypimeloyl-[acp] methyl ester + NADP+ (R10120, EC 1.1.1.100). Catalysed by 3-oxoacyl-[acyl-carrier protein] reductase: I6G56_06145, I6G56_06895, fabG, I6G56_23650.
8. 3-Hydroxypimeloyl-[acp] methyl ester <=> Enoylpimeloyl-[acp] methyl ester. 3-Hydroxypimeloyl-[acp] methyl ester <=> Enoylpimeloyl-[acp] methyl ester + H2O (R10121, EC 4.2.1.59). Catalysed by 3-hydroxyacyl-[acyl-carrier-protein] dehydratase: fabZ.
9. Enoylpimeloyl-[acp] methyl ester <=> Pimeloyl-[acyl-carrier protein] methyl ester. Enoylpimeloyl-[acp] methyl ester + NADPH + H+ <=> Pimeloyl-[acyl-carrier protein] methyl ester + NADP+ (R10122, EC 1.3.1.10). Catalysed by enoyl-[acyl-carrier protein] reductase I: fabI.
10. Pimeloyl-[acyl-carrier protein] methyl ester <=> Pimeloyl-[acyl-carrier protein]. Reaction R09725. No gene is listed for this step.

Cobalamin biosynthesis, aerobic, uroporphyrinogen III => precorrin 2 => cobyrinate a,c-diamide (module M00925, partly present)
1. Uroporphyrinogen III <=> Precorrin 2. Reaction R03194 (cobA, hemDX), as in step 1 of module M00924.
2. Precorrin 2 <=> Precorrin 3A. S-Adenosyl-L-methionine + Precorrin 2 <=> S-Adenosyl-L-homocysteine + Precorrin 3A + H+ (R03948, EC 2.1.1.130). Catalysed by precorrin-2/cobalt-factor-2 C20-methyltransferase: I6G56_10465.
3. Precorrin 3A <=> Precorrin 3B. Precorrin 3A + Oxygen + NADH + H+ <=> Precorrin 3B + NAD+ + H2O (R05217, EC 1.14.13.83). Catalysed by precorrin-3B synthase: cobG (I6G56_10475).
4. Precorrin 3B <=> Precorrin 4. S-Adenosyl-L-methionine + Precorrin 3B <=> S-Adenosyl-L-homocysteine + Precorrin 4 (R05180, EC 2.1.1.131). Catalysed by cobalt-precorrin 5A hydrolase / cobalt-factor III methyltransferase / precorrin-3B C17-methyltransferase: cobJ.
5. Precorrin 4 <=> Precorrin 5. S-Adenosyl-L-methionine + Precorrin 4 <=> S-Adenosyl-L-homocysteine + Precorrin 5 (R05181, EC 2.1.1.133). Catalysed by precorrin-4/cobalt-precorrin-4 C11-methyltransferase: cobM.
6. Precorrin 5 <=> Precorrin 6X. Reaction R05219. No gene is listed for this step.
7. Precorrin 6X <=> Precorrin 6Y. Precorrin 6Y + NADP+ <=> Precorrin 6X + NADPH + H+ (R05150, EC 1.3.1.54). Catalysed by precorrin-6A/cobalt-precorrin-6A reductase: I6G56_10490.
8. Precorrin 6Y <=> Precorrin 8X. Reaction R05149. No gene is listed for this step.
9. Precorrin 8X <=> Hydrogenobyrinate (R05177, EC 5.4.99.61). Catalysed by precorrin-8X/cobalt-precorrin-8 methylmutase: I6G56_10470.
10. Hydrogenobyrinate <=> Hydrogenobyrinate a,c diamide. Hydrogenobyrinate + 2 L-Glutamine + 2 ATP + 2 H2O <=> Hydrogenobyrinate a,c diamide + 2 Orthophosphate + 2 L-Glutamate + 2 ADP (R05224, EC 6.3.5.9). Catalysed by cobyrinic acid a,c-diamide synthase: I6G56_10400.
11. Hydrogenobyrinate a,c diamide <=> Cob(II)yrinate a,c diamide. Hydrogenobyrinate a,c diamide + Cobalt ion + ATP + H2O <=> Cob(II)yrinate a,c diamide + Orthophosphate + ADP + H+ (R05227, EC 6.6.1.2). Catalysed by cobaltochelatase CobN: cobN (I6G56_10430).

Riboflavin biosynthesis, plants and bacteria, GTP => riboflavin/FMN/FAD (module M00125, partly present)
1. GTP <=> 2,5-Diamino-6-(5-phospho-D-ribosylamino)pyrimidin-4(3H)-one. GTP + 4 H2O <=> Formate + 2,5-Diamino-6-(5-phospho-D-ribosylamino)pyrimidin-4(3H)-one + 2 Orthophosphate (R00425, EC 3.5.4.25). Catalysed by GTP cyclohydrolase II: I6G56_22305, ribA (I6G56_23565); 3,4-dihydroxy 2-butanone 4-phosphate synthase / GTP cyclohydrolase II: I6G56_15680.
2. 2,5-Diamino-6-(5-phospho-D-ribosylamino)pyrimidin-4(3H)-one <=> 5-Amino-6-(5'-phosphoribosylamino)uracil. 2,5-Diamino-6-(5-phospho-D-ribosylamino)pyrimidin-4(3H)-one + H2O <=> 5-Amino-6-(5'-phosphoribosylamino)uracil + Ammonia (R03459, EC 3.5.4.26). Catalysed by diaminohydroxyphosphoribosylaminopyrimidine deaminase / 5-amino-6-(5-phosphoribosylamino)uracil reductase: ribD (I6G56_15670), ribD (I6G56_22285).
3. 5-Amino-6-(5'-phosphoribosylamino)uracil <=> 5-Amino-6-(5'-phospho-D-ribitylamino)uracil. 5-Amino-6-(5'-phospho-D-ribitylamino)uracil + NADP+ <=> 5-Amino-6-(5'-phosphoribosylamino)uracil + NADPH + H+ (R03458, EC 1.1.1.193). Catalysed by diaminohydroxyphosphoribosylaminopyrimidine deaminase / 5-amino-6-(5-phosphoribosylamino)uracil reductase: ribD.
4. 5-Amino-6-(5'-phospho-D-ribitylamino)uracil <=> 5-Amino-6-(1-D-ribitylamino)uracil. Reaction R07280. No gene is listed for this step.
5. New starting compound: D-Ribulose 5-phosphate <=> L-3,4-Dihydroxybutan-2-one 4-phosphate. D-Ribulose 5-phosphate <=> L-3,4-Dihydroxybutan-2-one 4-phosphate + Formate (R07281, EC 4.1.99.12). Catalysed by 3,4-dihydroxy 2-butanone 4-phosphate synthase: ribB (I6G56_04585); 3,4-dihydroxy 2-butanone 4-phosphate synthase / GTP cyclohydrolase II: I6G56_15680.
6. 5-Amino-6-(1-D-ribitylamino)uracil + L-3,4-Dihydroxybutan-2-one 4-phosphate <=> 6,7-Dimethyl-8-(D-ribityl)lumazine. 5-Amino-6-(1-D-ribitylamino)uracil + L-3,4-Dihydroxybutan-2-one 4-phosphate <=> 6,7-Dimethyl-8-(D-ribityl)lumazine + 2 H2O + Orthophosphate (R04457, EC 2.5.1.78). Catalysed by 6,7-dimethyl-8-ribityllumazine synthase: I6G56_15685.
7. 6,7-Dimethyl-8-(D-ribityl)lumazine <=> Riboflavin. 2 6,7-Dimethyl-8-(D-ribityl)lumazine <=> Riboflavin + 5-Amino-6-(1-D-ribitylamino)uracil (R00066, EC 2.5.1.9). Catalysed by riboflavin synthase: I6G56_15675.
8. Riboflavin <=> FMN. ATP + Riboflavin <=> ADP + FMN (R00549, EC 2.7.1.26). Catalysed by riboflavin kinase / FMN adenylyltransferase: I6G56_05635.
9. FMN <=> FAD. ATP + FMN <=> Diphosphate + FAD (R00161, EC 2.7.7.2). Catalysed by riboflavin kinase / FMN adenylyltransferase: I6G56_05635.

C5 isoprenoid biosynthesis, non-mevalonate pathway (module M00096, partly present)
1. D-Glyceraldehyde 3-phosphate + Pyruvate <=> 1-Deoxy-D-xylulose 5-phosphate. Pyruvate + D-Glyceraldehyde 3-phosphate <=> 1-Deoxy-D-xylulose 5-phosphate + CO2 (R05636, EC 2.2.1.7). Catalysed by 1-deoxy-D-xylulose-5-phosphate synthase: dxs (I6G56_26385).
2. 1-Deoxy-D-xylulose 5-phosphate <=> 2-C-Methyl-D-erythritol 4-phosphate. 2-C-Methyl-D-erythritol 4-phosphate + NADP+ <=> 1-Deoxy-D-xylulose 5-phosphate + NADPH + H+ (R05688, EC 1.1.1.267). Catalysed by 1-deoxy-D-xylulose-5-phosphate reductoisomerase: I6G56_13015.
3. 2-C-Methyl-D-erythritol 4-phosphate <=> 4-(Cytidine 5'-diphospho)-2-C-methyl-D-erythritol. 2-C-Methyl-D-erythritol 4-phosphate + CTP <=> 4-(Cytidine 5'-diphospho)-2-C-methyl-D-erythritol + Diphosphate (R05633, EC 2.7.7.60). Catalysed by 2-C-methyl-D-erythritol 4-phosphate cytidylyltransferase: I6G56_12685.
4. 4-(Cytidine 5'-diphospho)-2-C-methyl-D-erythritol <=> 2-Phospho-4-(cytidine 5'-diphospho)-2-C-methyl-D-erythritol. 4-(Cytidine 5'-diphospho)-2-C-methyl-D-erythritol + ATP <=> 2-Phospho-4-(cytidine 5'-diphospho)-2-C-methyl-D-erythritol + ADP (R05634, EC 2.7.1.148). Catalysed by 4-diphosphocytidyl-2-C-methyl-D-erythritol kinase: ispE (I6G56_04000).
5. 2-Phospho-4-(cytidine 5'-diphospho)-2-C-methyl-D-erythritol <=> 2-C-Methyl-D-erythritol 2,4-cyclodiphosphate. 2-Phospho-4-(cytidine 5'-diphospho)-2-C-methyl-D-erythritol <=> 2-C-Methyl-D-erythritol 2,4-cyclodiphosphate + CMP (R05637, EC 4.6.1.12). Catalysed by 2-C-methyl-D-erythritol 2,4-cyclodiphosphate synthase: I6G56_12680.
6. 2-C-Methyl-D-erythritol 2,4-cyclodiphosphate <=> 1-Hydroxy-2-methyl-2-butenyl 4-diphosphate. 2-C-Methyl-D-erythritol 2,4-cyclodiphosphate + 2 Reduced ferredoxin <=> 1-Hydroxy-2-methyl-2-butenyl 4-diphosphate + H2O + 2 Oxidized ferredoxin (R08689, EC 1.17.7.1). Catalysed by (E)-4-hydroxy-3-methylbut-2-enyl-diphosphate synthase: ispG (I6G56_11960). Alternatively: 1-Hydroxy-2-methyl-2-butenyl 4-diphosphate + H2O + Oxidized flavodoxin <=> 2-C-Methyl-D-erythritol 2,4-cyclodiphosphate + Reduced flavodoxin (R10859, EC 1.17.7.3). Catalysed by (E)-4-hydroxy-3-methylbut-2-enyl-diphosphate synthase: ispG.
7. 1-Hydroxy-2-methyl-2-butenyl 4-diphosphate <=> Isopentenyl diphosphate. 1-Hydroxy-2-methyl-2-butenyl 4-diphosphate + 2 Reduced ferredoxin + 2 H+ <=> Isopentenyl diphosphate + 2 Oxidized ferredoxin + H2O (R05884, EC 1.17.7.4). Catalysed by 4-hydroxy-3-methylbut-2-en-1-yl diphosphate reductase: ispH (I6G56_05695), ispH (I6G56_30170).
8. Isopentenyl diphosphate <=> Dimethylallyl diphosphate. Reaction R01123. No gene is listed for this step.

Phenylacetate degradation, phenylaxetate => acetyl-CoA/succinyl-CoA (module M00878, partly present)
1. Phenylacetic acid <=> Phenylacetyl-CoA. ATP + Phenylacetic acid + CoA <=> AMP + Diphosphate + Phenylacetyl-CoA (R02539, EC 6.2.1.30). Catalysed by phenylacetate-CoA ligase: paaF (I6G56_18065).
2. Phenylacetyl-CoA <=> 2-(1,2-Epoxy-1,2-dihydrophenyl)acetyl-CoA. Phenylacetyl-CoA + Oxygen + NADPH + H+ <=> 2-(1,2-Epoxy-1,2-dihydrophenyl)acetyl-CoA + H2O + NADP+ (R09838, EC 1.14.13.149). Catalysed by ring-1,2-phenylacetyl-CoA epoxidase subunit PaaA: paaA (I6G56_19170); ring-1,2-phenylacetyl-CoA epoxidase subunit PaaB: paaB (I6G56_19175); ring-1,2-phenylacetyl-CoA epoxidase subunit PaaC: paaC (I6G56_19180); ring-1,2-phenylacetyl-CoA epoxidase subunit PaaD: paaJ (I6G56_19185); ring-1,2-phenylacetyl-CoA epoxidase subunit PaaE: paaK (I6G56_19190).
3. 2-(1,2-Epoxy-1,2-dihydrophenyl)acetyl-CoA <=> 2-Oxepin-2(3H)-ylideneacetyl-CoA (R09837, EC 5.3.3.18). Catalysed by 2-(1,2-epoxy-1,2-dihydrophenyl)acetyl-CoA isomerase: I6G56_18055.
4. 2-Oxepin-2(3H)-ylideneacetyl-CoA <=> 3-Oxo-5,6-dehydrosuberyl-CoA semialdehyde. Reaction R09836. No gene is listed for this step.
5. 3-Oxo-5,6-dehydrosuberyl-CoA semialdehyde <=> 3-Oxo-5,6-dehydrosuberyl-CoA. Reaction R09820. No gene is listed for this step.
6. 3-Oxo-5,6-dehydrosuberyl-CoA <=> 5-Carboxy-2-pentenoyl-CoA. 3-Oxo-5,6-dehydrosuberyl-CoA + CoA <=> 5-Carboxy-2-pentenoyl-CoA + Acetyl-CoA (R09839, EC 2.3.1.223). Catalysed by 2-(1,2-epoxy-1,2-dihydrophenyl)acetyl-CoA isomerase: I6G56_18055.
7. 5-Carboxy-2-pentenoyl-CoA <=> (3S)-3-Hydroxyadipyl-CoA. 5-Carboxy-2-pentenoyl-CoA + H2O <=> (3S)-3-Hydroxyadipyl-CoA (R06942, EC 4.2.1.17). Catalysed by enoyl-CoA hydratase: I6G56_18040; 3-hydroxyacyl-CoA dehydrogenase / enoyl-CoA hydratase / 3-hydroxybutyryl-CoA epimerase: I6G56_01810.
8. (3S)-3-Hydroxyadipyl-CoA <=> 3-Oxoadipyl-CoA. (3S)-3-Hydroxyadipyl-CoA + NAD+ <=> 3-Oxoadipyl-CoA + NADH + H+ (R06941, EC 1.1.1.35). Catalysed by 3-hydroxyacyl-CoA dehydrogenase / enoyl-CoA hydratase / 3-hydroxybutyryl-CoA epimerase: I6G56_01810.
9. 3-Oxoadipyl-CoA <=> Succinyl-CoA. Succinyl-CoA + Acetyl-CoA <=> CoA + 3-Oxoadipyl-CoA (R00829, EC 2.3.1.16). Catalysed by acetyl-CoA acyltransferase: I6G56_12450, I6G56_04440.

NAD biosynthesis, tryptophan => quinolinate => NAD (module M00912, partly present)
1. L-Tryptophan <=> L-Formylkynurenine. L-Tryptophan + Oxygen <=> L-Formylkynurenine (R00678, EC 1.13.11.11). Catalysed by tryptophan 2,3-dioxygenase: kynA (I6G56_05300).
2. L-Formylkynurenine <=> L-Kynurenine. L-Formylkynurenine + H2O <=> Formate + L-Kynurenine (R01959, EC 3.5.1.9). Catalysed by arylformamidase: kynB (I6G56_05310).
3. L-Kynurenine <=> 3-Hydroxy-L-kynurenine. Reaction R01960. No gene is listed for this step.
4. 3-Hydroxy-L-kynurenine <=> 3-Hydroxyanthranilate. 3-Hydroxy-L-kynurenine + H2O <=> 3-Hydroxyanthranilate + L-Alanine (R02668, EC 3.7.1.3). Catalysed by kynureninase: kynU (I6G56_05305).
5. 3-Hydroxyanthranilate <=> 2-Amino-3-carboxymuconate semialdehyde. Reaction R02665. No gene is listed for this step.
6. 2-Amino-3-carboxymuconate semialdehyde <=> Quinolinate. Quinolinate + H2O <=> 2-Amino-3-carboxymuconate semialdehyde (R04293). Non-enzymatic.
7. Quinolinate <=> Nicotinate D-ribonucleotide. Reaction R03348 (I6G56_05665), as in step 3 of module M00115.
8. Nicotinate D-ribonucleotide <=> Deamino-NAD+. Reaction R03005 (I6G56_06870), as in step 4 of module M00115.
9. Deamino-NAD+ <=> NAD+. Reaction R00189 (nadE), as in step 5 of module M00115. Alternatively: Reaction R00257 (I6G56_06180, I6G56_29665), as in step 5 of module M00115.

De novo pyrimidine biosynthesis, glutamine (+ PRPP) => UMP (module M00051, partly present)
1. L-Glutamine <=> Carbamoyl phosphate. 2 ATP + L-Glutamine + HCO3- + H2O <=> 2 ADP + Orthophosphate + L-Glutamate + Carbamoyl phosphate (R00575, EC 6.3.5.5). Catalysed by carbamoyl-phosphate synthase large subunit: carB (I6G56_08495); carbamoyl-phosphate synthase small subunit: carA (I6G56_08485).
2. Carbamoyl phosphate <=> N-Carbamoyl-L-aspartate. Carbamoyl phosphate + L-Aspartate <=> Orthophosphate + N-Carbamoyl-L-aspartate (R01397, EC 2.1.3.2). Catalysed by aspartate carbamoyltransferase catalytic subunit: I6G56_16125, I6G56_22055.
3. N-Carbamoyl-L-aspartate <=> (S)-Dihydroorotate. (S)-Dihydroorotate + H2O <=> N-Carbamoyl-L-aspartate (R01993, EC 3.5.2.3). Catalysed by dihydroorotase: I6G56_16120, pyrC (I6G56_17250).
4. (S)-Dihydroorotate <=> Orotate. (S)-Dihydroorotate + Quinone <=> Orotate + Hydroquinone (R01868, EC 1.3.5.2). Catalysed by dihydroorotate dehydrogenase: I6G56_09915.
5. Orotate + 5-Phospho-alpha-D-ribose 1-diphosphate <=> Orotidine 5'-phosphate. Orotidine 5'-phosphate + Diphosphate <=> Orotate + 5-Phospho-alpha-D-ribose 1-diphosphate (R01870, EC 2.4.2.10). Catalysed by orotate phosphoribosyltransferase: I6G56_19235.
6. Orotidine 5'-phosphate <=> UMP. Orotidine 5'-phosphate <=> UMP + CO2 (R00965, EC 4.1.1.23). Catalysed by orotidine-5'-phosphate decarboxylase: pyrF (I6G56_17480).

Purine degradation, xanthine => urea (module M00546, partly present)
1. Xanthine <=> Urate. Xanthine + NAD+ + H2O <=> Urate + NADH + H+ (R02103, EC 1.17.1.4). Catalysed by xanthine dehydrogenase small subunit: xdhA (I6G56_16295).
2. Urate <=> 5-Hydroxyisourate. Urate + NADH + H+ + Oxygen <=> 5-Hydroxyisourate + NAD+ + H2O (R09514, EC 1.14.13.113). Catalysed by FAD-dependent urate hydroxylase: I6G56_21985.
3. 5-Hydroxyisourate <=> 5-Hydroxy-2-oxo-4-ureido-2,5-dihydro-1H-imidazole-5-carboxylate. 5-Hydroxyisourate + H2O <=> 5-Hydroxy-2-oxo-4-ureido-2,5-dihydro-1H-imidazole-5-carboxylate (R06601, EC 3.5.2.17). Catalysed by 5-hydroxyisourate hydrolase: uraH (I6G56_12765).
4. 5-Hydroxy-2-oxo-4-ureido-2,5-dihydro-1H-imidazole-5-carboxylate <=> (S)-Allantoin. 5-Hydroxy-2-oxo-4-ureido-2,5-dihydro-1H-imidazole-5-carboxylate <=> (S)-Allantoin + CO2 (R06604, EC 4.1.1.97). Catalysed by 2-oxo-4-hydroxy-4-carboxy-5-ureidoimidazoline decarboxylase: uraD (I6G56_12795).
5. (S)-Allantoin <=> Allantoate. (S)-Allantoin + H2O <=> Allantoate (R02425, EC 3.5.2.5). Catalysed by allantoinase: puuE (I6G56_12800).
6. Allantoate <=> Urea. Allantoate + H2O <=> (S)-Ureidoglycolate + Urea (R02422, EC 3.5.3.4). Catalysed by allantoicase: alc (I6G56_12790), alc (I6G56_17390).

Adenine ribonucleotide degradation, AMP => Urate (module M00958, partly present)
1. AMP <=> IMP. Reaction R00181. No gene is listed for this step.
2. IMP <=> Inosine. IMP + H2O <=> Inosine + Orthophosphate (R01126, EC 3.1.3.5). Catalysed by 5'/3'-nucleotidase: surE (I6G56_12015).
3. From the substrate of step 1: AMP <=> Adenosine. AMP + H2O <=> Adenosine + Orthophosphate (R00183, EC 3.1.3.5). Catalysed by 5'/3'-nucleotidase: surE.
4. Adenosine <=> Inosine. Adenosine + H2O <=> Inosine + Ammonia (R01560, EC 3.5.4.4). Catalysed by purine-nucleoside/S-methyl-5'-thioadenosine phosphorylase / adenosine deaminase: pgeF (I6G56_11850).
5. Inosine <=> Hypoxanthine. Inosine + Orthophosphate <=> Hypoxanthine + alpha-D-Ribose 1-phosphate (R01863, EC 2.4.2.1). Catalysed by purine-nucleoside/S-methyl-5'-thioadenosine phosphorylase / adenosine deaminase: pgeF.
6. Hypoxanthine <=> Xanthine. Hypoxanthine + NAD+ + H2O <=> Xanthine + NADH + H+ (R01768, EC 1.17.1.4). Catalysed by xanthine dehydrogenase small subunit: xdhA.
7. Xanthine <=> Urate. Reaction R02103 (xdhA), as in step 1 of module M00546.

Thiamine biosynthesis, prokaryotes, AIR (+ DXP/glycine) => TMP/TPP (module M00895, partly present)
1. Sulfur-carrier protein <=> Adenylyl-[sulfur-carrier protein]. Reaction R07459. No gene is listed for this step.
2. Adenylyl-[sulfur-carrier protein] <=> Thiocarboxy-[sulfur-carrier protein]. Reaction R07461. No gene is listed for this step.
3. New starting compound: Glycine <=> Iminoglycine. Glycine + Oxygen <=> Iminoglycine + Hydrogen peroxide (R07463, EC 1.4.3.19). Catalysed by glycine oxidase: I6G56_18720.
4. 1-Deoxy-D-xylulose 5-phosphate + Iminoglycine + Thiocarboxy-[sulfur-carrier protein] <=> 2-[(2R,5Z)-2-Carboxy-4-methylthiazol-5(2H)-ylidene]ethyl phosphate. 1-Deoxy-D-xylulose 5-phosphate + Iminoglycine + Thiocarboxy-[sulfur-carrier protein] <=> 2-[(2R,5Z)-2-Carboxy-4-methylthiazol-5(2H)-ylidene]ethyl phosphate + Sulfur-carrier protein + 2 H2O (R10247, EC 2.8.1.10). Catalysed by thiazole synthase: I6G56_18710.
5. 2-[(2R,5Z)-2-Carboxy-4-methylthiazol-5(2H)-ylidene]ethyl phosphate <=> 2-(2-Carboxy-4-methylthiazol-5-yl)ethyl phosphate. Reaction R09977. No gene is listed for this step.
6. New starting compound: Aminoimidazole ribotide <=> 4-Amino-2-methyl-5-(phosphooxymethyl)pyrimidine. Aminoimidazole ribotide + S-Adenosyl-L-methionine <=> 4-Amino-2-methyl-5-(phosphooxymethyl)pyrimidine + 5'-Deoxyadenosine + L-Methionine + Formate + CO (R03472, EC 4.1.99.17). Catalysed by phosphomethylpyrimidine synthase: thiC (I6G56_08125).
7. 4-Amino-2-methyl-5-(phosphooxymethyl)pyrimidine <=> 4-Amino-5-hydroxymethyl-2-methylpyrimidine diphosphate. Reaction R04509 (thiD, I6G56_16155), as in step 3 of module M00899.
8. 4-Amino-5-hydroxymethyl-2-methylpyrimidine diphosphate + 2-(2-Carboxy-4-methylthiazol-5-yl)ethyl phosphate <=> Thiamin monophosphate. 4-Amino-5-hydroxymethyl-2-methylpyrimidine diphosphate + 2-(2-Carboxy-4-methylthiazol-5-yl)ethyl phosphate <=> Thiamin monophosphate + Diphosphate + CO2 (R10712, EC 2.5.1.3). Catalysed by thiamine-phosphate pyrophosphorylase: thiE.
9. Thiamin monophosphate <=> Thiamin diphosphate. ATP + Thiamin monophosphate <=> ADP + Thiamin diphosphate (R00617, EC 2.7.4.16). Catalysed by thiamine-monophosphate kinase: thiL (I6G56_17465).

Pyridoxal phosphate biosynthesis, erythrose-4P => pyridoxal-P (module M00124, partly present)
1. D-Erythrose 4-phosphate <=> 4-Phospho-D-erythronate. Reaction R01825. No gene is listed for this step.
2. 4-Phospho-D-erythronate <=> 2-Oxo-3-hydroxy-4-phosphobutanoate. Reaction R04210. No gene is listed for this step.
3. 2-Oxo-3-hydroxy-4-phosphobutanoate <=> O-Phospho-4-hydroxy-L-threonine. O-Phospho-4-hydroxy-L-threonine + 2-Oxoglutarate <=> 2-Oxo-3-hydroxy-4-phosphobutanoate + L-Glutamate (R05085, EC 2.6.1.52). Catalysed by phosphoserine aminotransferase: serC.
4. O-Phospho-4-hydroxy-L-threonine <=> 2-Amino-3-oxo-4-phosphonooxybutyrate. O-Phospho-4-hydroxy-L-threonine + NAD+ <=> 2-Amino-3-oxo-4-phosphonooxybutyrate + NADH + H+ (R05681, EC 1.1.1.262). Catalysed by 4-hydroxythreonine-4-phosphate dehydrogenase: pdxA (I6G56_04490).
5. 2-Amino-3-oxo-4-phosphonooxybutyrate <=> 3-Amino-2-oxopropyl phosphate. 2-Amino-3-oxo-4-phosphonooxybutyrate <=> 3-Amino-2-oxopropyl phosphate + CO2 (R07406, EC 1.1.1.262). Catalysed by 4-hydroxythreonine-4-phosphate dehydrogenase: pdxA.
6. 3-Amino-2-oxopropyl phosphate <=> Pyridoxine phosphate. 3-Amino-2-oxopropyl phosphate + 1-Deoxy-D-xylulose 5-phosphate <=> Pyridoxine phosphate + Orthophosphate + 2 H2O (R05838, EC 2.6.99.2). Catalysed by pyridoxine 5-phosphate synthase: pdxJ (I6G56_14360).
7. Pyridoxine phosphate <=> Pyridoxal phosphate. Pyridoxine phosphate + Oxygen <=> Hydrogen peroxide + Pyridoxal phosphate (R00278, EC 1.4.3.5). Catalysed by pyridoxamine 5'-phosphate oxidase: pdxH (I6G56_05340).

Trans-cinnamate degradation, trans-cinnamate => acetyl-CoA (module M00545, partly present)
1. trans-Cinnamate <=> cis-3-(3-Carboxyethenyl)-3,5-cyclohexadiene-1,2-diol. trans-Cinnamate + Oxygen + NADH + H+ <=> cis-3-(3-Carboxyethenyl)-3,5-cyclohexadiene-1,2-diol + NAD+ (R06783, EC 1.14.12.19). Catalysed by 3-phenylpropionate/trans-cinnamate dioxygenase ferredoxin reductase component: I6G56_23450; 3-phenylpropionate/trans-cinnamate dioxygenase ferredoxin component: I6G56_23510.
2. cis-3-(3-Carboxyethenyl)-3,5-cyclohexadiene-1,2-diol <=> trans-2,3-Dihydroxycinnamate. Reaction R06785. No gene is listed for this step.
3. From the substrate of step 1: trans-Cinnamate <=> trans-3-Hydroxycinnamate. Reaction R06781. No gene is listed for this step.
4. trans-3-Hydroxycinnamate <=> trans-2,3-Dihydroxycinnamate. trans-3-Hydroxycinnamate + Oxygen + NADH + H+ <=> trans-2,3-Dihydroxycinnamate + H2O + NAD+ (R06787, EC 1.14.13.127). Catalysed by 3-(3-hydroxy-phenyl)propionate hydroxylase: I6G56_07570, I6G56_16365.
5. trans-2,3-Dihydroxycinnamate <=> 2-Hydroxy-6-ketononatrienedioate. Reaction R06788. No gene is listed for this step.
6. 2-Hydroxy-6-ketononatrienedioate <=> 2-Hydroxy-2,4-pentadienoate. Reaction R06789. No gene is listed for this step.
7. 2-Hydroxy-2,4-pentadienoate <=> 4-Hydroxy-2-oxopentanoate. 2-Hydroxy-2,4-pentadienoate + H2O <=> 4-Hydroxy-2-oxopentanoate (R02601, EC 4.2.1.80). Catalysed by 2-keto-4-pentenoate hydratase: I6G56_07575.
8. 4-Hydroxy-2-oxopentanoate <=> Acetaldehyde. Acetaldehyde + Pyruvate <=> 4-Hydroxy-2-oxopentanoate (R00750, EC 4.1.3.39). Catalysed by 4-hydroxy 2-oxovalerate aldolase: dmpG (I6G56_07585), dmpG (I6G56_27015).
9. Acetaldehyde <=> Acetyl-CoA. Acetaldehyde + CoA + NAD+ <=> Acetyl-CoA + NADH + H+ (R00228, EC 1.2.1.10). Catalysed by acetaldehyde dehydrogenase: I6G56_07580, I6G56_27020.

Pyrimidine degradation, uracil => beta-alanine, thymine => 3-aminoisobutanoate (module M00046, partly present)
1. Uracil <=> 5,6-Dihydrouracil. Reaction R00978 or R00977. No gene is listed for this step.
2. 5,6-Dihydrouracil <=> 3-Ureidopropionate. 5,6-Dihydrouracil + H2O <=> 3-Ureidopropionate (R02269, EC 3.5.2.2). Catalysed by dihydropyrimidinase: hydA (I6G56_00065).
3. 3-Ureidopropionate <=> beta-Alanine. 3-Ureidopropionate + H2O <=> beta-Alanine + CO2 + Ammonia (R00905, EC 3.5.1.6). Catalysed by beta-ureidopropionase / N-carbamoyl-L-amino-acid hydrolase: I6G56_06500, I6G56_27990, I6G56_28925.
4. New starting compound: Thymine <=> (R)-5,6-Dihydrothymine. Reaction R01415 or R11026. No gene is listed for this step.
5. (R)-5,6-Dihydrothymine <=> (R)-3-Ureidoisobutyrate. (R)-5,6-Dihydrothymine + H2O <=> (R)-3-Ureidoisobutyrate (R03055, EC 3.5.2.2). Catalysed by dihydropyrimidinase: hydA.
6. (R)-3-Ureidoisobutyrate <=> (R)-3-Amino-2-methylpropanoate. (R)-3-Ureidoisobutyrate + H2O <=> (R)-3-Amino-2-methylpropanoate + CO2 + Ammonia (R04666, EC 3.5.1.6). Catalysed by beta-ureidopropionase / N-carbamoyl-L-amino-acid hydrolase: I6G56_06500, I6G56_27990, I6G56_28925.

Denitrification, nitrate => nitrogen (module M00529, partly present)
1. Nitrate <=> Nitrite. Reaction R00798 (I6G56_13750, I6G56_22130, narH, I6G56_03935, narI), as in step 1 of module M00531.
2. Nitrite <=> Nitric oxide. Nitric oxide + H2O + Ferricytochrome c <=> Nitrite + Ferrocytochrome c + H+ (R00783, EC 1.7.2.1). Catalysed by nitrite reductase (NO-forming): nirK (I6G56_20605). Alternatively: Nitric oxide + H2O + Oxidized azurin <=> Nitrite + Reduced azurin + H+ (R00785, EC 1.7.2.1). Catalysed by nitrite reductase (NO-forming): nirK.
3. Nitric oxide <=> Nitrous oxide. 2 Nitric oxide + 2 Ferrocytochrome c + 2 H+ <=> Nitrous oxide + 2 Ferricytochrome c + H2O (R00294, EC 1.7.2.5). Catalysed by nitric oxide reductase subunit B: I6G56_13965.
4. Nitrous oxide <=> Nitrogen. Reaction R02804. No gene is listed for this step.

Ketone body biosynthesis, acetyl-CoA => acetoacetate/3-hydroxybutyrate/acetone (module M00088, partly present)
1. Acetyl-CoA <=> Acetoacetyl-CoA. Reaction R00238 (I6G56_01805, I6G56_03300, I6G56_11815, I6G56_11840, I6G56_12450, I6G56_04440), as in step 28 of module M00087.
2. Acetoacetyl-CoA + Acetyl-CoA <=> (S)-3-Hydroxy-3-methylglutaryl-CoA. Reaction R01978. No gene is listed for this step.
3. (S)-3-Hydroxy-3-methylglutaryl-CoA <=> Acetoacetate + Acetyl-CoA. Reaction R01360 (I6G56_03120), as in step 8 of module M00036.
4. Acetoacetate <=> (R)-3-Hydroxybutanoate. (R)-3-Hydroxybutanoate + NAD+ <=> Acetoacetate + NADH + H+ (R01361, EC 1.1.1.30). Catalysed by 3-hydroxybutyrate dehydrogenase: I6G56_29335, I6G56_31220.
